Pyrimidine metabolism - Streptococcus sp. KHUD_012
KEGG pathway stkd00240
Organism: Streptococcus sp. KHUD_012
Genes are placed on KEGG's reference pathway by orthology. The organism may not use every step.
Only part of this genome's gene assignments is listed here.
Class: Metabolism > Nucleotide metabolism

Reactions:
Orotate + 5-Phospho-alpha-D-ribose 1-diphosphate <=> Orotidine 5'-phosphate. Orotidine 5'-phosphate + Diphosphate <=> Orotate + 5-Phospho-alpha-D-ribose 1-diphosphate (R01870, EC 2.4.2.10). Catalysed by orotate phosphoribosyltransferase: pyrE (ABVF55_06560).
dTMP => dTDP. ATP + dTMP <=> ADP + dTDP (R02094, EC 2.7.4.9). Catalysed by dTMP kinase: tmk (ABVF55_03900).
Uridine => UMP. ATP + Uridine <=> ADP + UMP (R00964, EC 2.7.1.48). Catalysed by uridine kinase: udk (ABVF55_04815).
Uridine => UMP. UTP + Uridine <=> UDP + UMP (R00967). Catalysed by uridine kinase: udk.
Uridine => UMP. GTP + Uridine <=> GDP + UMP (R00968, EC 2.7.1.48). Catalysed by uridine kinase: udk.
Uridine => UMP. ITP + Uridine <=> IDP + UMP (R00970). Catalysed by uridine kinase: udk.
Uridine => UMP. dGTP + Uridine <=> dGDP + UMP (R01880). Catalysed by uridine kinase: udk.
Uridine => UMP. dTTP + Uridine <=> dTDP + UMP (R02097). Catalysed by uridine kinase: udk.
Uridine => UMP. dCTP + Uridine <=> dCDP + UMP (R02327). Catalysed by uridine kinase: udk.
Uridine => UMP. dUTP + Uridine <=> dUDP + UMP (R02332). Catalysed by uridine kinase: udk.
dUMP => dUDP. ATP + dUMP <=> ADP + dUDP (R02098, EC 2.7.4.9). Catalysed by dTMP kinase: tmk.
Cytidine => CMP. ATP + Cytidine <=> ADP + CMP (R00513, EC 2.7.1.48). Catalysed by uridine kinase: udk.
Cytidine => CMP. UTP + Cytidine <=> UDP + CMP (R00516). Catalysed by uridine kinase: udk.
Cytidine => CMP. GTP + Cytidine <=> GDP + CMP (R00517, EC 2.7.1.48). Catalysed by uridine kinase: udk.
Cytidine => CMP. dATP + Cytidine <=> dADP + CMP (R01548). Catalysed by uridine kinase: udk.
Cytidine => CMP. dGTP + Cytidine <=> dGDP + CMP (R02091). Catalysed by uridine kinase: udk.
Cytidine => CMP. dCTP + Cytidine <=> dCDP + CMP (R02371). Catalysed by uridine kinase: udk.
Cytidine => CMP. dUTP + Cytidine <=> dUDP + CMP (R02372). Catalysed by uridine kinase: udk.
